One subsystem of Escherichia coli str. K-12 substr. MG1655 merged with RP_model_1_1 (brsynth/rptools), a genome-scale metabolic model of Escherichia coli K-12: 5 reactions and 1 gene.
The model file names no subsystems; reactions are grouped by the subsystem or pathway that their identifiers have in BiGG, VMH, KEGG or MetaCyc, so a group may be only a fragment of its pathway.

- 4-methylthio-2-oxobutanoate + L-glutamate -> 2-oxoglutarate + L-methionine in the cytoplasm. R2F995547 (EC 2.6.1.5, 2.6.1.57), no gene assigned.
- S-methyl-5'-thioadenosine + H2O -> adenine + S-methyl-5-thio-D-ribofuranose in the cytoplasm. RD6171050 (EC 3.2.2.16, 3.2.2.9), encoded by MTNN_ECOLI.
- ATP + S-methyl-5-thio-D-ribofuranose -> H(+) + S-methyl-5-thio-alpha-D-ribose 1-phosphate + ADP in the cytoplasm. R34AD4406 (EC 2.7.1.100), no gene assigned.
- S-methyl-5-thio-alpha-D-ribose 1-phosphate <-> S-methyl-5-thio-D-ribulose 1-phosphate in the cytoplasm. RF3F26333 (EC 5.3.1.23), no gene assigned.
- S-methyl-5-thio-D-ribulose 1-phosphate -> 5-(methylthio)-2,3-dioxopentyl phosphate + H2O in the cytoplasm. R3FB0DC23 (EC 4.2.1.109), no gene assigned.

Subsystem: seed:Methionine Salvage